Organism: Mus musculus
Category: Metabolite Pathway / Metabolic
Propagated by homology from PW031115

## Description
Phosphatidylethanolamines (PE) are a class of phospholipids that incorporate a phosphoric acid headgroup into a diacylglycerol backbone. They are the second most abundant phospholipid in eukaryotic cell membranes, and contrary to phosphatidylcholine, it is concentrated with phosphatidylserine in the cell membrane's inner leaflet. In the visualization, all enzymes that are dark green in colour are membrane-localized. The first pathway synthesizes phosphatidylethanolamine from ethanolamine via the Kennedy pathway. First, the cytosol-localized enzyme choline/ethanolamine kinase catalyzes the conversion of choline into phosphocholine. Second, choline-phosphate cytidylyltransferase, localized to the endoplasmic reticulum membrane, catalyzes the conversion of phosphocholine to CDP-choline. Last, choline/ethanolaminephosphotransferase catalyzes phosphatidylcholine biosynthesis from CDP-choline. It requires either magnesium or manganese ions as cofactors. Phosphatidylethanolamine is also synthesized from phosphatidylserine at the mitochondrial inner membrane by phosphatidylserine decarboxylase. Phosphatidylserine, itself, is synthesized using a base-exchange reaction with phosphatidylcholine. This reaction is catalyzed by phosphatidylserine synthase which is located in the endoplasmic reticulum membrane.

## Reactions and transport
1. L-Serine + PC(16:1(9Z)/18:0) => PS(16:1(9Z)/18:0) + Choline; catalyst: Phosphatidylserine synthase 1 (Ptdss1); EC 2.7.8.-
2. Transport: PS(16:1(9Z)/18:0) [Endoplasmic Reticulum Membrane] => PS(16:1(9Z)/18:0) [Mitochondrial Inner Membrane]
3. PS(16:1(9Z)/18:0) => PE(16:1(9Z)/18:0) + Carbon dioxide; catalyst: Phosphatidylserine decarboxylase proenzyme, mitochondrial (Pisd)
4. Transport: PE(16:1(9Z)/18:0) [Endoplasmic Reticulum Membrane] => PE(16:1(9Z)/18:0) [Mitochondrial Inner Membrane]
5. Ethanolamine + Adenosine triphosphate => Adenosine diphosphate + Hydrogen Ion + O-Phosphoethanolamine; catalyst: Choline kinase alpha (Chka); EC 2.7.1.82
6. Cytidine triphosphate + O-Phosphoethanolamine => CDP-Ethanolamine + Pyrophosphate; catalyst: Ethanolamine-phosphate cytidylyltransferase (Pcyt2); EC 2.7.7.14
7. CDP-Ethanolamine + DG(16:1(9Z)/18:0/0:0) => Cytidine monophosphate + PE(16:1(9Z)/18:0); catalyst: Choline/ethanolaminephosphotransferase 1 (Cept1)

## Linked pathways
Phosphatidylcholine Biosynthesis via PC(16:1(9Z)/18:0)

## Proteins
Phosphatidylserine synthase 1 (Ptdss1, Q99LH2); Ethanolamine-phosphate cytidylyltransferase (Pcyt2, Q922E4); Choline kinase alpha (Chka, O54804); Choline/ethanolaminephosphotransferase 1 (Cept1, Q8BGS7); Phosphatidylserine decarboxylase proenzyme, mitochondrial (Pisd, Q8BSF4)

## Metabolites
Adenosine diphosphate; Adenosine triphosphate; CDP-Ethanolamine; Carbon dioxide; Choline; Cytidine monophosphate; Cytidine triphosphate; DG(16:1(9Z)/18:0/0:0); Ethanolamine; Hydrogen Ion; L-Serine; O-Phosphoethanolamine; PC(16:1(9Z)/18:0); PE(16:1(9Z)/18:0); PS(16:1(9Z)/18:0); Pyrophosphate

## References
PMID 19468303, PMID 15489334, PMID 15161093, PMID 21183079, PMID 10432300, PMID 16141072, PMID 6862014

Pathway: Phosphatidylethanolamine Biosynthesis PE(16:1(9Z)/18:0) (SMP0071396, PW072412)